AGORA2 Escherichia coli P0299438 8: Pyrimidine catabolism
Organism: Escherichia coli P0299438 8
12 reactions and 7 genes.

reaction | equation | compartment | EC | gene rule | PMID
Cytosine Deaminase | cytosine + Water + proton → Ammonium + uracil | cytosol | 3.5.4.1 | ECP02994388_RS03010 | -
Pyrimidine-Nucleoside Phosphorylase (Uracil) | hydrogenphosphate + Uridine ⇌ alpha-D-Ribose 1-phosphate + uracil | cytosol | 2.4.2.2, 2.4.2.3 | ECP02994388_RS22915 | -
DUTP Diphosphatase | dUTP + Water → dUMP + proton + Diphosphate | cytosol | 3.6.1.-, 3.6.1.23, 3.6.1.9 | ECP02994388_RS21800 | -
5-Nucleotidase (dUMP) | dUMP + Water → Deoxyuridine + hydrogenphosphate | cytosol | 3.1.3.5, 3.1.3.89 | ECP02994388_RS03735 or ECP02994388_RS16320 | -
5-Methylcytosine aminohydrolase | 5-Methylcytosine + Water + proton → Ammonium + Thymine | cytosol | 3.5.4.1 | ECP02994388_RS03010 | -
Thymidine Phosphorylase | hydrogenphosphate + Thymidine ⇌ 2-Deoxy-D-ribose 1-phosphate + Thymine | cytosol | 2.4.2.2, 2.4.2.4 | ECP02994388_RS25925 | -
5-Nucleotidase (UMP) | Water + UMP → hydrogenphosphate + Uridine | cytosol | 3.1.3.5 | ECP02994388_RS03735 | -
5-Nucleotidase (dCMP) | dCMP + Water → Deoxycytidine + hydrogenphosphate | cytosol | 3.1.3.5, 3.1.3.89 | ECP02994388_RS03735 | -
Deoxycytidine Deaminase | Deoxycytidine + Water + proton → Deoxyuridine + Ammonium | cytosol | 3.5.4.5 | ECP02994388_RS13420 | -
5-Nucleotidase (CMP) | CMP + Water → Cytidine + hydrogenphosphate | cytosol | 3.1.3.5, 3.1.3.91 | ECP02994388_RS03735 | -
Cytidine Deaminase | Cytidine + Water + proton → Ammonium + Uridine | cytosol | 3.5.4.5 | ECP02994388_RS13420 | -
5-Nucleotidase (dTMP) | dTMP + Water → hydrogenphosphate + Thymidine | cytosol | 3.1.3.35, 3.1.3.5, 3.1.3.89 | ECP02994388_RS03735 | -